One subsystem of Path2Models BMID000000142155, a genome-scale metabolic model of Candidatus Carsonella ruddii PC isolate NHV: 3 reactions and 3 genes.
The model assigns no subsystems; reactions are grouped by the KEGG pathway of their KEGG reaction, so a group may be only a fragment of its pathway. Arrows are two-way because the pipeline did not curate directions.

1. acetyl-CoA:3-methyl-2-oxobutanoate C-acetyltransferase (thioester-hydrolysing, carboxymethyl-forming), EC 2.3.3.13, 4.1.3.12
   H2O + acetyl-CoA(4-) + 3-methyl-2-oxobutanoate <=> H(+) + CoA + (2S)-2-isopropylmalate(2-)  (intracellular)
   Genes: A357_095
   KEGG R01213

2. (S)-Malate:(acceptor) oxidoreductase, EC 1.1.5.4, 1.1.99.16
   H(+) + FAD + (S)-malate <=> H(+) + FADH2 + oxaloacetate  (intracellular)
   Genes: A357_0130
   KEGG R01257

3. pyruvate:thiamin diphosphate acetaldehydetransferase (decarboxylating), EC 1.2.4.1, 2.2.1.6, 4.1.1.1
   H(+) + H(+) + pyruvate + Thiamine diphosphate <=> CO(2) + 2-Hydroxyethyl-ThPP  (intracellular)
   Genes: A357_0155
   KEGG R00014

Subsystem: Pyruvate metabolism